Organism: Mus musculus
Category: Metabolic
Propagated by homology from PW039994

## Reactions among these elements
1. Dihydroxyacetone phosphate + NADH => Glycerol 3-phosphate + NAD; enzyme: Glycerol-3-phosphate dehydrogenase [NAD(+)], cytoplasmic (Gpd1)
2. Anteisopentacosanoyl-CoA + Glycerol 3-phosphate => Coenzyme A + LysoPA(a-25:0/0:0); enzyme: Glycerol-3-phosphate acyltransferase (Gpam)
3. LysoPA(a-25:0/0:0) + Octanoyl-CoA => Coenzyme A + PA(a-25:0/8:0); enzyme: 1-Acyl-sn-glycerol-3-phosphate acyltransferase
4. PA(a-25:0/8:0) + Water => DG(a-25:0/8:0/0:0) + Phosphate; enzyme: Phosphatidate phosphatase
5. DG(a-25:0/8:0/0:0) + Stearoyl-CoA => TG(a-25:0/8:0/18:0) + Coenzyme A; enzyme: Diacylglycerol O-acyltransferase

## Proteins
Glycerol-3-phosphate dehydrogenase [NAD(+)], cytoplasmic (Gpd1, P13707)

## Metabolites
Anteisopentacosanoyl-CoA; Coenzyme A; DG(a-25:0/8:0/0:0); Dihydroxyacetone phosphate; Glycerol 3-phosphate; Hydrogen Ion; LysoPA(a-25:0/0:0); NAD; NADH; Octanoyl-CoA; PA(a-25:0/8:0); Phosphate; Stearoyl-CoA; TG(a-25:0/8:0/18:0); Water

## Summary
A triglyceride (TG, triacylglycerol, TAG, or triacylglyceride) is an ester derived from glycerol and three fatty acids. Triglycerides are the main constituents of body fat in humans and other animals, as well as vegetable fat. They are also present in the blood to enable the bidirectional transference of adipose fat and blood glucose from the liver, and are a major component of human skin oils. (Wikipedia) De novo biosynthesis of triglycerides is also known as the phosphatidic acid pathway, and it is mainly associated with the liver and adipose tissue. All membrane-localized enzymes are coloured dark green in the image. First, dihydroxyacetone phosphate (or glycerone phosphate) from glycolysis is used by the cytosolic enzyme glycerol-3-phosphate dehydrogenase [NAD(+)] to synthesize sn-glycerol 3-phosphate. Second, the mitochondrial outer membrane enzyme glycerol-3-phosphate acyltransferase esterifies an acyl-group to the sn-1 position of sn-glycerol 3-phosphate to form 1-acyl-sn-glycerol 3-phosphate (lysophosphatidic acid or LPA). The next three steps are localized to the endoplasmic reticulum membrane. The enzyme 1-acyl-sn-glycerol-3-phosphate acyltransferase converts LPA into phosphatidic acid (1,2-diacyl-sn-glycerol 3-phosphate) by esterifying an acyl-group to the sn-2 position of the glycerol backbone. Next, magnesium-dependent phosphatidate phosphatase catalyzes the conversion of phosphatidic acid into diacylglycerol. Last, the enzyme diacylglycerol O-acyltransferase synthesizes triacylglycerol from diacylglycerol and a fatty acyl-CoA.

Pathway: De Novo Triacylglycerol Biosynthesis TG(a-25:0/8:0/18:0) (PW148614)